Ectocarpus_Saccharina_orthofinder (natJimenez/eukaryo_methods): ethanol degradation IV
Organism: an organism or community that the file does not name
3 reactions and 11 genes.

1. ethanol peroxidase (RXN66-1)
   hydrogen peroxide + ethanol → 2 H2O + acetaldehyde  (cytosol)
   Genes: CBJ26817.1

2. aldehyde dehydrogenase (NAD) (RXN66-3)
   acetaldehyde + H2O + NAD+ → 2 H+ + acetate + NADH  (cytosol)
   Genes: (CBN74996.1) or (CBN79171.1) or (CBJ33402.1) or (CBJ26967.1) or (CBJ33263.1) or (CBJ33088.1) or (CBJ32109.1) or (CBJ25555.1)

3. acetate-CoA ligase (ACETATE--COA-LIGASE-RXN)
   coenzyme A + acetate + ATP → diphosphate + acetyl-CoA + AMP  (cytosol)
   Genes: (CBJ28329.1) or (CBN79823.1)